Fatty acid oxidation in Bacillus cereus R309803
Subsystem of AGORA2 Bacillus cereus R309803, a genome-scale metabolic model of Bacillus cereus R309803, version 2.01. It holds 33 reactions and 34 genes.

- Acetyl-CoA + Butanoyl-CoA ⇌ 3-Oxohexanoyl-CoA + CoA in the cytosol. acetyl-CoA C-acyltransferase (butanoyl-CoA) (r) (EC 2.3.1.16), encoded by BCERE0009_RS25295 or (BCERE0009_RS13725 or BCERE0009_RS23785 or WP_000659362.1 or BCERE0009_RS19330 or BCERE0009_RS16530) or (BCERE0009_RS13725 or BCERE0009_RS23785 or BCERE0009_RS19330 or WP_001206336.1 or WP_001077974.1 or WP_000552066.1 or BCERE0009_RS16530 or WP_000047992.1).
- Acetyl-CoA + Hexanoyl-CoA (n-C6:0CoA) ⇌ 3-Oxooctanoyl-CoA + CoA in the cytosol. acetyl-CoA C-acyltransferase (hexanoyl-CoA) (r) (EC 2.3.1.16), encoded by BCERE0009_RS25295 or (BCERE0009_RS23785 or WP_000659362.1 or BCERE0009_RS19330 or BCERE0009_RS16530 or BCERE0009_RS13725).
- Acetyl-CoA + Octanoyl-CoA (n-C8:0CoA) ⇌ 3-Oxodecanoyl-CoA + CoA in the cytosol. acetyl-CoA C-acyltransferase (octanoyl-CoA) (r) (EC 2.3.1.16), encoded by BCERE0009_RS25295 or (BCERE0009_RS16530 or BCERE0009_RS19330 or BCERE0009_RS23785 or WP_000659362.1 or BCERE0009_RS13725).
- Acetyl-CoA + Decanoyl-CoA (n-C10:0CoA) ⇌ 3-Oxododecanoyl-CoA + CoA in the cytosol. acetyl-CoA C-acyltransferase (decanoyl-CoA) (r) (EC 2.3.1.16), encoded by BCERE0009_RS25295 or (BCERE0009_RS13725 or BCERE0009_RS23785 or WP_000659362.1 or BCERE0009_RS19330 or BCERE0009_RS16530).
- Acetyl-CoA + Dodecanoyl-CoA (n-C12:0CoA) ⇌ 3-Oxotetradecanoyl-CoA + CoA in the cytosol. acetyl-CoA C-acyltransferase (dodecanoyl-CoA) (r) (EC 2.3.1.16), encoded by BCERE0009_RS25295 or (BCERE0009_RS13725 or BCERE0009_RS16530 or BCERE0009_RS19330 or BCERE0009_RS23785 or WP_000659362.1).
- Acetyl-CoA + Tetradecanoyl-CoA (n-C14:0CoA) ⇌ 3-oxopalmitoyl-CoA(4-) + CoA in the cytosol. acetyl-CoA C-acyltransferase (tetradecanoyl-CoA) (r) (EC 2.3.1.16), encoded by BCERE0009_RS25295 or (BCERE0009_RS23785 or WP_000659362.1 or BCERE0009_RS16530 or BCERE0009_RS19330 or BCERE0009_RS13725).
- H2O + O-Acylcarnitine ⇌ R total + L-Carnitine + H+ in the cytosol. O-Acylcarnitine acylhydrolase, encoded by BCERE0009_RS15330.
- Acetyl-CoA + ATP + Bicarbonate → ADP + H+ + Malonyl-CoA + phosphate in the cytosol. Acetyl Coenzyme A Carboxylase (EC 6.4.1.2), encoded by WP_000486729.1 or (BCERE0009_RS02050 or BCERE0009_RS02465).
- acyl carrier protein + Malonyl-CoA ⇌ CoA + Malonyl-[acyl-carrier protein] in the cytosol. Malonyl Coenzyme A-Acp Transacylase (EC 2.3.1.85), encoded by BCERE0009_RS17770 or WP_000516961.1.
- Malonate + Acetyl-ACP ⇌ Acetate + Malonyl-[acyl-carrier protein] in the cytosol. acetyl-[acyl-carrier-protein]: malonateS-[acyl-carrier-protein]transferase, encoded by WP_000581394.1.
- cis,cis-11,14-eicosadienoyl-CoA + H2O → CoA + Cis,Cis-11,14-Eicosadienoic Acid + H+ in the cytosol. Acylcoa Hydrolase, Cis, Cis-11, 14-Eicosadienoyl Coenzyme A, encoded by WP_000053341.1 or BCERE0009_RS27385.
- (13Z,16Z)-Docosadi-13,16-enoyl-CoA + H2O ⇌ CoA + 13,16-Docosadienoic acid + 2 H+ in the cytosol. (13Z,16Z)-Docosadi-13,16-enoyl-CoA hydrolase, encoded by BCERE0009_RS27385 or WP_000053341.1.
- H2O + Octanoyl-ACP (n-C8:0ACP) → acyl carrier protein + H+ + octanoate (n-C8:0) in the cytosol. fatty-acyl-ACP hydrolase (EC 3.1.2.21), encoded by BCERE0009_RS27385 or WP_000053341.1.
- acyl carrier protein + Acetyl-CoA ⇌ Acetyl-ACP + CoA in the cytosol. Acetyl Coenzyme A Acp Transacylase (EC 2.3.1.38), encoded by (BCERE0009_RS08250 or BCERE0009_RS05350) and BCERE0009_RS05355.
- Decanoyl-ACP (n-C10:0ACP) + H2O ⇌ acyl carrier protein + caprate + H+ in the cytosol. fatty-acyl-ACP hydrolase, encoded by BCERE0009_RS27385 or WP_000053341.1.
- H2O + Palmitoyl-CoA (n-C16:0CoA) → CoA + H+ + Hexadecanoate (n-C16:0) in the cytosol. fatty-acid-CoA thioesterase (hexadecanoate) (EC 3.1.2.2, 3.1.2.22), encoded by WP_000393468.1.
- H2O + Stearoyl-CoA (n-C18:0CoA) → CoA + H+ + octadecanoate (n-C18:0) in the cytosol. fatty-acid-CoA thioesterase (octadecanoate) (EC 3.1.2.2), encoded by WP_000393468.1.
- H2O + Octadecenoyl-CoA (n-C18:1CoA) → CoA + H+ + octadecenoate (n-C18:1) in the cytosol. fatty-acid-CoA thioesterase (octadecenoate), encoded by WP_000393468.1.
- (S)-3-Hydroxyacyl-CoA + NAD+ ⇌ 3-Oxoacyl-CoA + H+ + NADH in the cytosol. (3S)-3-Hydroxyacyl-CoA:NAD+ oxidoreductase, encoded by WP_000486397.1 or BCERE0009_RS23780 or BCERE0009_RS13715.
- NADP+ + (R)-3-Hydroxyacyl-CoA ⇌ 3-Oxoacyl-CoA + H+ + NADPH in the cytosol. (3R)-3-Hydroxyacyl-CoA:NADP+ oxidoreductase, encoded by BCERE0009_RS05980 or WP_000250412.1.
- 3-Hydroxybutanoyl-CoA + NADP+ ⇌ Acetoacetyl-CoA + 2 H+ + NADPH in the cytosol. (S)-3-Hydroxybutanoyl-CoA:NADP+ oxidoreductase, encoded by WP_000027435.1 or WP_000538859.1 or BCERE0009_RS25290 or BCERE0009_RS13715.
- H2O + alpha-Linolenoyl-CoA → CoA + H+ + alpha-linolenate in the cytosol. Palmitoyl Coenzyme A Hydrolase (EC 3.1.2.2), encoded by WP_000393468.1.
- H2O + timnodonyl coenzyme A → CoA + H+ + timnodonic acid C20:5, n-3 in the cytosol. Palmitoyl Coenzyme A Hydrolase (EC 3.1.2.2), encoded by WP_000393468.1.
- clupanodonyl CoA + H2O → clupanodonic acid + CoA + H+ in the cytosol. Palmitoyl Coenzyme A Hydrolase (EC 3.1.2.2), encoded by WP_000053341.1 or BCERE0009_RS27385.
- cervonyl coenzyme A + H2O → CoA + cervonic acid, C22:6 n-3 + H+ in the cytosol. Palmitoyl Coenzyme A Hydrolase (EC 3.1.2.2), encoded by WP_000393468.1.
- 11Z,14Z,17Z-Eicosatrienoyl Coenzyme A + H2O → 11,14,17-Eicosatrienoic acid + CoA + H+ in the cytosol. Palmitoyl Coenzyme A Hydrolase (EC 3.1.2.2), encoded by WP_000053341.1 or BCERE0009_RS27385.
- H2O + linoleic coenzyme A → CoA + H+ + linoleate in the cytosol. Palmitoyl Coenzyme A Hydrolase (EC 3.1.2.2), encoded by WP_000393468.1.
- H2O + gamma-linolenoyl-CoA(4-) → CoA + H+ + gamma-linolenate in the cytosol. Palmitoyl Coenzyme A Hydrolase (EC 3.1.2.2), encoded by WP_000393468.1.
- dihomo-gamma-linolenyl coenzyme A + H2O → CoA + dihomo-gamma-linolenic acid (n-6) + H+ in the cytosol. Palmitoyl Coenzyme A Hydrolase (EC 3.1.2.2), encoded by WP_000393468.1.
- arachidonoyl-CoA(4-) + H2O → arachidonate + CoA + H+ in the cytosol. Palmitoyl Coenzyme A Hydrolase (EC 3.1.2.2), encoded by WP_000393468.1.
- adrenyl coenzyme A + H2O → adrenic acid + CoA + H+ in the cytosol. Palmitoyl Coenzyme A Hydrolase (EC 3.1.2.2), encoded by BCERE0009_RS27385 or WP_000053341.1.
- O2 + Palmitoyl-CoA (n-C16:0CoA) + All-trans-Retinol → Retinyl Palmitate + CoA + H2O in the cytosol. Palmitoyl-CoA:retinol O-acyltransferase, encoded by WP_000067215.1 or BCERE0009_RS25490.
- H2O + leukotriene C4(2-) ⇌ L-glutamate + Leukotriene D4 in the cytosol. (5-Glutamyl)-Peptide:Amino-Acid 5-Glutamyltransferase Arachidonic Acid Metabolism (EC 3.4.19.14), encoded by WP_002018052.1.